Folate biosynthesis in Bacillus thuringiensis MC28
Subsystem of Path2Models BMID000000142330, a genome-scale metabolic model of Bacillus thuringiensis MC28. It holds 27 reactions and 24 genes.
The model assigns no subsystems; reactions are grouped by the KEGG pathway of their KEGG reaction, so a group may be only a fragment of its pathway. Arrows are two-way because the pipeline did not curate directions.

1. dihydrofolate:NAD+ oxidoreductase, EC 1.5.1.3
   H(+) + NADH(2-) + folate <=> dihydrofolate(2-) + NAD(+)  (intracellular)
   Genes: MC28_1412

2. 5,6,7,8-tetrahydrofolate:NAD+ oxidoreductase, EC 1.5.1.3
   H(+) + NADH(2-) + dihydrofolate(2-) <=> (6S)-5,6,7,8-tetrahydrofolate + NAD(+)  (intracellular)
   Genes: MC28_1412

3. 5,6,7,8-tetrahydrofolate:NAD+ oxidoreductase, EC 1.5.1.3
   2 H(+) + 2 NADH(2-) + folate <=> (6S)-5,6,7,8-tetrahydrofolate + 2 NAD(+)  (intracellular)
   Genes: MC28_1412

4. 5,6,7,8-tetrahydrofolate:NADP+ oxidoreductase, EC 1.5.1.3
   H(+) + dihydrofolate(2-) + NADPH <=> NADP(+) + (6S)-5,6,7,8-tetrahydrofolate  (intracellular)
   Genes: MC28_1412

5. dihydrofolate:NADP+ oxidoreductase, EC 1.5.1.3
   H(+) + NADPH + folate <=> dihydrofolate(2-) + NADP(+)  (intracellular)
   Genes: MC28_1412

6. 7,8-dihydropteroate:L-glutamate ligase (ADP-forming), EC 6.3.2.12, 6.3.2.17
   H(+) + dihydrofolate(2-) + ADP + phosphate <=> ATP + L-glutamate + 7,8-dihydropteroate  (intracellular)
   Genes: MC28_3749

7. 2-amino-4-hydroxy-6-hydroxymethyl-7,8-dihydropteridine-diphosphate:4-aminobenzoate 2-amino-4-hydroxydihydropteridine-6-methenyltransferase, EC 2.5.1.15
   2-Amino-4-hydroxy-6-hydroxymethyl-7,8-dihydropteridine diphosphate + 4-aminobenzoate <=> diphosphate(3-) + 7,8-dihydropteroate  (intracellular)
   Genes: MC28_4786

8. 2-amino-4-hydroxy-6-hydroxymethyl-7,8-dihydropteridine:4-aminobenzoate 2-amino-4-hydroxydihydropteridine-6-methenyltransferase, EC 2.5.1.15
   H2O + 7,8-dihydropteroate <=> 4-aminobenzoate + 2-amino-6-(hydroxymethyl)-7,8-dihydropteridin-4-ol  (intracellular)
   Genes: MC28_4786

9. ATP:2-amino-4-hydroxy-6-hydroxymethyl-7,8-dihydropteridine 6'-pyrophosphotransferase, EC 2.7.6.3
   H(+) + 2-Amino-4-hydroxy-6-hydroxymethyl-7,8-dihydropteridine diphosphate + AMP <=> ATP + 2-amino-6-(hydroxymethyl)-7,8-dihydropteridin-4-ol  (intracellular)
   Genes: MC28_4788

10. 2-amino-4-hydroxy-6-(D-erythro-1,2,3-trihydroxypropyl)-7,8-dihydropteridine glycolaldehyde-lyase, EC 4.1.2.25
   7,8-dihydroneopterin <=> glycolaldehyde + 2-amino-6-(hydroxymethyl)-7,8-dihydropteridin-4-ol  (intracellular)
   Genes: MC28_4787

11. 4-amino-4-deoxychorismate pyruvate-lyase, EC 4.1.3.38
   H(+) + pyruvate + 4-aminobenzoate <=> 4-amino-4-deoxychorismate(1-)  (intracellular)
   Genes: MC28_4785

12. chorismate:L-glutamine aminotransferase, EC 2.6.1.85
   chorismate(2-) + L-glutamine zwitterion <=> 4-amino-4-deoxychorismate(1-) + L-glutamate  (intracellular)
   Genes: MC28_4783

13. Tetrahydrofolyl-[Glu](n):L-glutamate gamma-ligase (ADP-forming), EC 6.3.2.17
   Tetrahydrofolyl-[Glu](n) + ATP + L-glutamate <=> Tetrahydrofolyl-[Glu](n) + ADP + phosphate  (intracellular)
   Genes: MC28_3749

14. Tetrahydrofolate:L-glutamate gamma-ligase (ADP-forming), EC 6.3.2.17
   ATP + (6S)-5,6,7,8-tetrahydrofolate + L-glutamate <=> a tetrahydrofolate-glutamate + ADP + phosphate  (intracellular)
   Genes: MC28_3749

15. GTP 8,9-lyase (cyclic pyranopterin monophosphate-forming), EC 4.1.99.18
   H2O + GTP <=> diphosphate(3-) + cyclic pyranopterin monophosphate hydrate  (intracellular)
   Genes: MC28_1345 or MC28_2718 or MC28_4002 or MC28_4004

16. R09395
   cyclic pyranopterin monophosphate hydrate + 2 a sulfur acceptor <=> Molybdopterin  (intracellular)
   Genes: MC28_1348 or MC28_1349 or MC28_2713 or MC28_2714 or MC28_3998 or MC28_3999

17. 5,6,7,8-tetrahydrofolate:NADP+ oxidoreductase, EC 1.5.1.3
   2 H(+) + 2 NADPH + folate <=> 2 NADP(+) + (6S)-5,6,7,8-tetrahydrofolate  (intracellular)
   Genes: MC28_1412

18. 7-aminomethyl-7-carbaguanine:NADP+ oxidoreductase, EC 1.7.1.13
   3 H(+) + 7-cyano-7-deazaguanine + 2 NADPH <=> 7-ammoniomethyl-7-deazaguanine + 2 NADP(+)  (intracellular)
   Genes: MC28_0574

19. GTP 8,9-hydrolase, EC 3.5.4.16
   H(+) + H2O + GTP <=> Formamidopyrimidine nucleoside triphosphate  (intracellular)
   Genes: MC28_0745

20. formamidopyrimidine nucleoside triphosphate amidohydrolase, EC 3.5.4.16
   H2O + Formamidopyrimidine nucleoside triphosphate <=> 2 H(+) + formate + triaminopyrimidine triphosphate  (intracellular)
   Genes: MC28_0745

21. 2,5-Diaminopyrimidine nucleoside triphosphate mutase, EC 3.5.4.16
   H(+) + triaminopyrimidine triphosphate <=> 2,5-Diamino-6-(5'-triphosphoryl-3',4'-trihydroxy-2'-oxopentyl)- amino-4-oxopyrimidine  (intracellular)
   Genes: MC28_0745

22. 2-Amino-4-hydroxy-6-(erythro-1,2,3-trihydroxypropyl) dihydropteridine triphosphate hydrolase, EC 3.5.4.16
   H(+) + H2O + 7,8-dihydroneopterin 3'-triphosphate(4-) <=> 2,5-Diamino-6-(5'-triphosphoryl-3',4'-trihydroxy-2'-oxopentyl)- amino-4-oxopyrimidine  (intracellular)
   Genes: MC28_0745

23. 7-carboxy-7-carbaguanine:ammonia ligase (ADP-forming), EC 6.3.4.20
   H(+) + H2O + 7-cyano-7-deazaguanine + ADP + phosphate <=> NH4(+) + ATP + 7-carboxy-7-deazaguanine  (intracellular)
   Genes: MC28_0571

24. 6-carboxy-5,6,7,8-tetrahydropterin ammonia-lyase, EC 4.3.99.3
   H(+) + 6-carboxy-5,6,7,8-tetrahydropterin <=> NH4(+) + 7-carboxy-7-deazaguanine  (intracellular)
   Genes: MC28_0573

25. 2-Amino-4-hydroxy-6-(erythro-1,2,3-trihydroxypropyl) dihydropteridine triphosphate phosphohydrolase (alkaline optimum), EC 3.1.3.1
   3 H2O + 7,8-dihydroneopterin 3'-triphosphate(4-) <=> 2 H(+) + 3 phosphate + 7,8-dihydroneopterin  (intracellular)
   Genes: MC28_2189 or MC28_3638

26. 2-amino-4-hydroxy-6-(erythro-1,2,3-trihydroxypropyl) dihydropteridine triphosphate lyase, EC 4.2.3.12
   H(+) + triphosphate(4-) + 6-pyruvoyl-5,6,7,8-tetrahydropterin <=> H(+) + 7,8-dihydroneopterin 3'-triphosphate(4-)  (intracellular)
   Genes: MC28_0572

27. 7,8-dihydroneopterin 3'-triphosphate acetaldehyde-lyase (6-carboxy-5,6,7,8-tetrahydropterin and triphosphate-forming), EC 4.1.2.50
   H(+) + H2O + 7,8-dihydroneopterin 3'-triphosphate(4-) <=> 2 H(+) + 6-carboxy-5,6,7,8-tetrahydropterin + triphosphate(4-) + acetaldehyde  (intracellular)
   Genes: MC28_0572